EMBL GEMs Bacteroides plebeius DSM 17135: Lipopolysaccharide Biosynthesis / Recycling
Organism: Bacteroides plebeius DSM 17135
11 reactions and 11 genes.
The model file names no subsystems; reactions are grouped by the subsystem or pathway that their identifiers have in BiGG, VMH, KEGG or MetaCyc, so a group may be only a fragment of its pathway.

- D-Arabinose 5-phosphate + H2O + Phosphoenolpyruvate → 3-Deoxy-D-manno-octulosonate 8-phosphate + Phosphate in the cytosol. 3-deoxy -D-manno-octulosonic -acid 8-phosphate synthase (EC 2.5.1.55), encoded by kdsA.
- H2O + 3-Deoxy-D-manno-octulosonate 8-phosphate → 3-Deoxy-D-manno-2-octulosonate + Phosphate in the cytosol. 3-deoxy-manno-octulosonate-8-phosphatase (EC 3.1.3.45), encoded by BACPLE_RS14195.
- CTP + 3-Deoxy-D-manno-2-octulosonate → CMP-3-deoxy-D-manno-octulosonate + Diphosphate in the cytosol. 3-deoxy-manno-octulosonate cytidylyltransferase (EC 2.7.7.38), encoded by kdsB.
- CMP-3-deoxy-D-manno-octulosonate + 2,3,2'3'-Tetrakis(beta-hydroxymyristoyl)-D-glucosaminyl-1,6-beta-D-glucosamine 1,4'-bisphosphate → CMP + H+ + KDO-lipid IV(A) in the cytosol. 3-deoxy-D-manno-octulosonic acid transferase (EC 2.4.99.12), encoded by BACPLE_RS06400.
- CMP-3-deoxy-D-manno-octulosonate + KDO-lipid IV(A) → CMP + H+ + KDO(2)-lipid IV(A) in the cytosol. 3-deoxy-D-manno-octulosonic acid transferase (EC 2.4.99.13), encoded by BACPLE_RS06400.
- (R)-3-Hydroxytetradecanoyl-[acyl-carrier protein] + UDP-N-acetyl-D-glucosamine ⇌ Acyl carrier protein + UDP-3-O-(3-hydroxytetradecanoyl)-N-acetylglucosamine in the cytosol. UDP-N-acetylglucosamine acyltransferase (EC 2.3.1.129), encoded by lpxA or (BACPLE_RS08120 and lpxA).
- H2O + UDP-3-O-(3-hydroxytetradecanoyl)-N-acetylglucosamine → Acetate + UDP-3-O-(3-hydroxytetradecanoyl)-D-glucosamine in the cytosol. UDP-3-O-acetylglucosamine deacetylase (EC 3.5.1.108), encoded by BACPLE_RS14535.
- (R)-3-Hydroxytetradecanoyl-[acyl-carrier protein] + UDP-3-O-(3-hydroxytetradecanoyl)-D-glucosamine → Acyl carrier protein + H+ + UDP-2,3-bis(3-hydroxytetradecanoyl)glucosamine in the cytosol. UDP-3-O-(3-hydroxymyristoyl)glucosamine acyltransferase (EC 2.3.1.191), encoded by lpxD.
- 2,3-Bis(3-hydroxytetradecanoyl)-beta-D-glucosaminyl 1-phosphate + UDP-2,3-bis(3-hydroxytetradecanoyl)glucosamine → H+ + Lipid A Disaccharide + UDP in the cytosol. Lipid A disaccaride synthase (EC 2.4.1.182), encoded by lpxB.
- ATP + Lipid A Disaccharide → ADP + H+ + 2,3,2'3'-Tetrakis(beta-hydroxymyristoyl)-D-glucosaminyl-1,6-beta-D-glucosamine 1,4'-bisphosphate in the cytosol. Tetraacyldisaccharide 4'kinase (EC 2.7.1.130), encoded by lpxK.
- H2O + UDP-2,3-bis(3-hydroxytetradecanoyl)glucosamine → 2 H+ + 2,3-Bis(3-hydroxytetradecanoyl)-beta-D-glucosaminyl 1-phosphate + UMP in the cytosol. UDP-sugar hydrolase (EC 3.6.1.54), encoded by BACPLE_RS01140.

Genes: kdsB, BACPLE_RS14195, kdsA, lpxB, BACPLE_RS06400, lpxK, lpxD, lpxA, BACPLE_RS08120, BACPLE_RS14535, BACPLE_RS01140